One subsystem of AGORA2 Staphylococcus aureus subsp aureus A017934 97, a genome-scale metabolic model of Staphylococcus aureus subsp aureus A017934 97, version 2.01: 6 reactions and 5 genes.

1. Dimethylallyltranstransferase, EC 2.5.1.1
   Dimethylallyl diphosphate + Isopentenyl diphosphate => Geranyl diphosphate + Diphosphate  (cytosol)
   Genes: unknown genes and SHAG_RS10575 and unknown gene
   Rhea 22411; KEGG R01658; MetaNetX MNXR97512

2. Geranyltranstransferase, EC 2.5.1.10
   Geranyl diphosphate + Isopentenyl diphosphate => Farnesyl diphosphate + Diphosphate  (cytosol)
   Genes: SHAG_RS10575 and unknown genes
   Rhea 19364; KEGG R02003; MetaNetX MNXR99634

3. farnesyl-diphosphate:farnesyl-diphosphate farnesyltransferase (4,4-diapophytoene forming)
   2 Farnesyl diphosphate => Dehydrosqualene + 2 Diphosphate  (cytosol)
   Genes: SHAG_RS15875
   MetaNetX MNXR67183

4. Farnesyltranstransferase, EC 2.5.1.29
   Farnesyl diphosphate + Isopentenyl diphosphate => 2-trans,6-trans,10-trans-geranylgeranyl diphosphate(3-) + Diphosphate  (cytosol)
   Genes: SHAG_RS10310 or SHAG_RS10320
   MetaNetX MNXR55435

5. Farnesyltranstransferase (Trans, Trans, Cis-Geranylgeranyl Diphosphate-Generating), EC 2.5.1.-
   Farnesyl diphosphate + Isopentenyl diphosphate => Diphosphate + trans,trans,cis-Geranylgeranyl diphosphate  (cytosol)
   Genes: SHAG_RS09200
   MetaNetX MNXR99666

6. (R)-Mevalonate:NADP+ Oxidoreductase (Coa Acylating), EC 1.1.1.34
   Coenzyme A + (R)-mevalonate + 2 Nicotinamide adenine dinucleotide phosphate <=> 2 proton + Hydroxymethylglutaryl-CoA + 2 Nicotinamide adenine dinucleotide phosphate - reduced  (cytosol)
   MetaNetX MNXR2981

Subsystem: Cholesterol metabolism